CoA synthesis in Pantoea agglomerans IG1
Subsystem of AGORA2 Pantoea agglomerans IG1, a genome-scale metabolic model of Pantoea agglomerans IG1, version 2.01. It holds 13 reactions and 13 genes.
Reactions are grouped by the subsystem they have in other AGORA2 strains.

1. ATP:Pantothenate 4-Phosphotransferase (r0578), EC 2.7.1.33
   ATP + pantetheine <-> ADP + H+ + Pantetheine 4-phosphate  (cytoplasm)
   Genes: g.24285.CDS.4109

2. Phosphopantetheine Adenylyltransferase (Ec 2.7.7.3) (PTPAT)
   ATP + H+ + Pantetheine 4-phosphate -> Dephospho-CoA + Diphosphate  (cytoplasm)
   Genes: 1110694.4.peg.4132

3. Dephospho Coenzyme A Kinase (DPCOAK), EC 2.7.1.24
   ATP + Dephospho-CoA -> ADP + CoA + H+  (cytoplasm)
   Genes: 1110694.4.peg.3672

4. 2 dehydropantoate formaldehyde lyase 3 methyl 2 oxobutanoate forming (2DHPL)
   2-Dehydropantoate <-> 3-methyl-2-oxobutanoate + formaldehyde  (cytoplasm)
   Genes: g.24285.CDS.4175

5. 3-methyl-2-oxobutanoate hydroxymethyltransferase (MOHMT), EC 2.1.2.11
   3-methyl-2-oxobutanoate + H2O + 5,10-Methylenetetrahydrofolate -> 2-Dehydropantoate + 5,6,7,8-Tetrahydrofolate  (cytoplasm)
   Genes: 1110694.4.peg.3707

6. 2 dehydropantoate 2 reductase (DPRr), EC 1.1.1.169
   2-Dehydropantoate + H+ + NADPH <-> NADP+ + (R)-Pantoate  (cytoplasm)
   Genes: 1110694.4.peg.1919 or 1110694.4.peg.2534

7. pantothenate synthase (PANTS), EC 6.3.2.1
   beta-alanine + ATP + (R)-Pantoate -> AMP + H+ + (R)-Pantothenate + Diphosphate  (cytoplasm)
   Genes: 1110694.4.peg.3706

8. Pantothenate Kinase (PNTK), EC 2.7.1.33
   ATP + (R)-Pantothenate -> D-4-Phosphopantothenate + ADP + H+  (cytoplasm)
   Genes: 1110694.4.peg.4428

9. Phosphopantothenate-Cysteine Ligase (PPNCL3), EC 6.3.2.-, 6.3.2.5
   D-4-Phosphopantothenate + ATP + L-cysteine -> N-((R)-4-Phosphopantothenoyl)-L-cysteine + AMP + H+ + Diphosphate  (cytoplasm)
   Genes: 1110694.4.peg.4137

10. Phosphopantothenoylcysteine Decarboxylase (PPCDC), EC 4.1.1.36
   N-((R)-4-Phosphopantothenoyl)-L-cysteine + H+ -> CO2 + Pantetheine 4-phosphate  (cytoplasm)
   Genes: 1110694.4.peg.4137

11. (R)-4-Phosphopantothenate:L-Cysteine Ligase Ec:6.3.2.5 (r0671)
   D-4-Phosphopantothenate + CTP + L-cysteine -> N-((R)-4-Phosphopantothenoyl)-L-cysteine + CMP + H+ + Diphosphate  (cytoplasm)
   Genes: g.24285.CDS.4141

12. acyl-carrier protein synthase (ACPS1), EC 2.7.8.7
   apoprotein + CoA -> acyl carrier protein + H+ + adenosine 3,5-bismonophosphate(4-)  (cytoplasm)
   Genes: g.24285.CDS.2451

13. [acyl-carrier-protein] phosphodiesterase (ACPpds), EC 3.1.4.14
   acyl carrier protein + H2O -> apoprotein + H+ + Pantetheine 4-phosphate  (cytoplasm)
   Genes: g.24285.CDS.2408

Genes: g.24285.CDS.4175, g.24285.CDS.2451, g.24285.CDS.2408, 1110694.4.peg.3672, 1110694.4.peg.1919, 1110694.4.peg.2534, 1110694.4.peg.3707, 1110694.4.peg.3706, 1110694.4.peg.4428, 1110694.4.peg.4137, 1110694.4.peg.4132, g.24285.CDS.4109, g.24285.CDS.4141